ZS_bin_16_pep (JianfengLiu1/Biohydrogen_GEMs_iMeta): Aromatic Compound degradation
Organism: an organism or community that the file does not name
5 reactions.
The model file names no subsystems; reactions are grouped by the subsystem or pathway that their identifiers have in BiGG, VMH, KEGG or MetaCyc, so a group may be only a fragment of its pathway.

- CoA + 4 H+ + O-Succinylbenzoyl-CoA ⇌ Benzoyl-CoA + Succinyl-CoA in the cytosol. Benzoylsuccinyl-CoA thiolase, no gene assigned. MetaNetX MNXR96324.
- Benzoate + 4 H+ + Succinyl-CoA ⇌ Benzoyl-CoA + Succinate in the cytosol. Succinyl:benzoate CoA transferase, no gene assigned. MetaNetX MNXR104614.
- 4-Hydroxybenzoate + Succinyl-CoA ⇌ 4 hydroxybenoyl CoA + Succinate in the cytosol. Succinyl:4-hydroxybenzoate CoA transferase, no gene assigned.
- 4 hydroxybenoyl CoA + Ferredoxin (reduced form 4:2) + 6 H+ → Ferredoxin (oxidized form 4:2) + Benzoyl-CoA + H2O in the cytosol. 4-hydroxybenzoylCoA reducatse, no gene assigned.
- 4-Hydroxybenzaldehyde + H2O + NAD+ → 4-Hydroxybenzoate + 2 H+ + NADH in the cytosol. 4-hydroxybenzaldehyde dehydrogenase (EC 1.2.1.28, 1.2.1.64), no gene assigned. Rhea http://identifiers.org/rhea/20305,http://identifiers.org/rhea/20306,http://identifiers.org/rhea/20307,http://identifiers.org/rhea/20308.